RPMI_8226 (SysBioChalmers/EnzymeConstrained_humanModels): O-glycan metabolism
Organism: Homo sapiens
10 reactions and 22 genes.

1. HMR_7436, EC 2.4.1.41
   [protein]-L-serine + UDP-N-acetyl-D-galactosamine => H+ + Tn-antigen + UDP  (Golgi apparatus)
   Genes: GALNT7 or GALNT18 or GALNT15 or GALNT6 or GALNT1 or GALNT2 or GALNT14 or GALNT10 or GALNTL6 or GALNT9 or GALNT17 or GALNT4

2. HMR_7174, EC 2.4.1.147
   Tn-antigen + UDP-N-acetylglucosamine => core 3 + H+ + UDP  (Golgi apparatus)
   Genes: B3GNT6

3. HMR_7175, EC 2.4.1.148
   core 3 + UDP-N-acetylglucosamine => core 4 + H+ + UDP  (Golgi apparatus)
   Genes: GCNT3

4. Beta-1, 3-Galactosyl-O-Glycosyl-Glycoprotein Beta-1, 6-N-Acetylglucosaminyltransferase, EC 2.4.1.102
   Tn-antigen + UDP-N-acetylglucosamine => G00031 + H+ + UDP  (Golgi apparatus)
   Genes: GCNT4 or GCNT1

5. HMR 7181, EC 2.4.1.-
   G00031 + UDP-galactose => G00032 + H+ + UDP  (Golgi apparatus)
   Genes: B4GALT5

6. HMR_7438, EC 2.4.1.122
   Tn-antigen + UDP-galactose => H+ + T-antigen + UDP  (Golgi apparatus)
   Genes: C1GALT1 or C1GALT1C1

7. HMR_7171, EC 2.4.99.4
   CMP-N-acetylneuraminate + T-antigen => CMP + H+ + sialyl-T antigen  (Golgi apparatus)
   Genes: ST3GAL1 or ST3GAL4 or ST3GAL2

8. HMR_7440, EC 2.4.1.102
   T-antigen + UDP-N-acetylglucosamine => core 2 + H+ + UDP  (Golgi apparatus)
   Genes: GCNT4 or GCNT1

9. HMR_8257
   Tn-antigen + UDP-N-acetylglucosamine => core 6 + H+ + UDP  (Golgi apparatus)
   Genes: GCNT1

10. Galnac Transferase, Golgi Apparatus, EC 2.4.1.41
   UDP-N-acetyl-D-galactosamine + Protein-Linked Serine Or Threonine Residue (O-Glycosylation Site) => H+ + Tn-antigen + UDP  (Golgi apparatus)
   Genes: GALNT7 or GALNT15 or GALNT6 or GALNT1 or GALNT2 or GALNT14 or GALNT10 or GALNT9 or GALNT4
   Evidence: PMID 10767557, 12417297, 12507512, 12634319, 15147861, 9765313

Genes: ST3GAL1, ST3GAL4, ST3GAL2, B3GNT6, GCNT3, GCNT4, GCNT1, B4GALT5, GALNT7, GALNT18, GALNT15, GALNT6, GALNT1, GALNT2, GALNT14, GALNT10, GALNTL6, GALNT9, GALNT17, GALNT4, C1GALT1, C1GALT1C1